GintestinalisAssemblageAWB (maureencarey/paradigm): Tyrosine, Tryptophan, and Phenylalanine Metabolism
Organism: an organism or community that the file does not name
4 reactions and 3 genes.
The model file names no subsystems; reactions are grouped by the subsystem or pathway that their identifiers have in BiGG, VMH, KEGG or MetaCyc, so a group may be only a fragment of its pathway.

- 3-Dehydroquinate → 3-Dehydroshikimate + H2O in the cytosol. 3-dehydroquinate dehydratase, irreversible (EC 4.2.1.10), encoded by GL50803_11118-t26_1-p1.
- 2-Oxoglutarate + L-Tyrosine → 3-(4-Hydroxyphenyl)pyruvate + L-Glutamate in the cytosol. Tyrosine transaminase (EC 2.6.1.9, 2.6.1.1, 2.6.1.57, 2.6.1.5), encoded by GL50803_12150-t26_1-p1 or GL50803_91056-t26_1-p1.
- 3-(4-Hydroxyphenyl)pyruvate + L-Glutamate → 2-Oxoglutarate + L-Tyrosine in the cytosol. Tyrosine transaminase  irreversible (EC 2.6.1.9, 2.6.1.1, 2.6.1.57, 2.6.1.5), encoded by GL50803_91056-t26_1-p1.
- 2-Oxoglutarate + L-Phenylalanine → L-Glutamate + Phenylpyruvate in the cytosol. Phenylalanine transaminase (EC 2.6.1.5, 2.6.1.57, 2.6.1.9, 2.6.1.42, 2.6.1.58, 2.6.1.1), encoded by GL50803_12150-t26_1-p1 or GL50803_91056-t26_1-p1.

Genes: GL50803_11118-t26_1-p1, GL50803_12150-t26_1-p1, GL50803_91056-t26_1-p1